Organism: Mus musculus
Category: Metabolic
Propagated by homology from PW025446

Description
A triglyceride (TG, triacylglycerol, TAG, or triacylglyceride) is an ester derived from glycerol and three fatty acids. Triglycerides are the main constituents of body fat in humans and other animals, as well as vegetable fat. They are also present in the blood to enable the bidirectional transference of adipose fat and blood glucose from the liver, and are a major component of human skin oils (Wikipedia). De novo biosynthesis of triglycerides is also known as the phosphatidic acid pathway, and it is mainly associated with the liver and adipose tissue. All membrane-localized enzymes are coloured dark green in the image. First, dihydroxyacetone phosphate (or glycerone phosphate) from glycolysis is used by the cytosolic enzyme glycerol-3-phosphate dehydrogenase [NAD(+)] to synthesize sn-glycerol 3-phosphate. Second, the mitochondrial outer membrane enzyme glycerol-3-phosphate acyltransferase esterifies an acyl-group to the sn-1 position of sn-glycerol 3-phosphate to form 1-acyl-sn-glycerol 3-phosphate (lysophosphatidic acid or LPA). The next three steps are localized to the endoplasmic reticulum membrane. The enzyme 1-acyl-sn-glycerol-3-phosphate acyltransferase converts LPA into phosphatidic acid (1,2-diacyl-sn-glycerol 3-phosphate) by esterifying an acyl-group to the sn-2 position of the glycerol backbone. Next, magnesium-dependent phosphatidate phosphatase catalyzes the conversion of phosphatidic acid into diacylglycerol. Last, the enzyme diacylglycerol O-acyltransferase synthesizes triacylglycerol from diacylglycerol and a fatty acyl-CoA.

Proteins
Diacylglycerol O-acyltransferase 1 (Dgat1, Q9Z2A7); Glycerol-3-phosphate acyltransferase 1, mitochondrial (Gpam, Q61586); Phosphatidate phosphatase LPIN1 (Lpin1, Q91ZP3); 1-acyl-sn-glycerol-3-phosphate acyltransferase beta (Agpat2, Q8K3K7); Glycerol-3-phosphate dehydrogenase [NAD(+)], cytoplasmic (Gpd1, P13707)

Metabolites
Coenzyme A; DG(18:3(6Z,9Z,12Z)/22:1(13Z)/0:0); Dihydroxyacetone phosphate; Erucoyl-CoA; Glycerol 3-phosphate; Hydrogen Ion; LPA(18:3(6Z,9Z,12Z)/0:0); NAD; NADH; Osbondoyl-CoA; PA(18:3(6Z,9Z,12Z)/22:1(13Z)); Phosphate; TG(18:3(6Z,9Z,12Z)/22:1(13Z)/22:5(4Z,7Z,10Z,13Z,16Z)); Water; gamma-Linolenoyl-CoA

Reactions
1. NADH + Dihydroxyacetone phosphate + Hydrogen Ion => NAD + Glycerol 3-phosphate; catalysed by Glycerol-3-phosphate dehydrogenase [NAD(+)], cytoplasmic (Gpd1)
2. gamma-Linolenoyl-CoA + Glycerol 3-phosphate => Coenzyme A + LPA(18:3(6Z,9Z,12Z)/0:0); catalysed by Glycerol-3-phosphate acyltransferase 1, mitochondrial (Gpam)
3. Transport: LPA(18:3(6Z,9Z,12Z)/0:0) [Mitochondrial Outer Membrane] => LPA(18:3(6Z,9Z,12Z)/0:0) [Endoplasmic Reticulum Membrane]
4. LPA(18:3(6Z,9Z,12Z)/0:0) + Erucoyl-CoA => Coenzyme A + PA(18:3(6Z,9Z,12Z)/22:1(13Z)); catalysed by 1-acyl-sn-glycerol-3-phosphate acyltransferase beta (Agpat2)
5. Water + PA(18:3(6Z,9Z,12Z)/22:1(13Z)) => DG(18:3(6Z,9Z,12Z)/22:1(13Z)/0:0) + Phosphate; catalysed by Phosphatidate phosphatase LPIN1 (Lpin1)
6. Osbondoyl-CoA + DG(18:3(6Z,9Z,12Z)/22:1(13Z)/0:0) => Coenzyme A + TG(18:3(6Z,9Z,12Z)/22:1(13Z)/22:5(4Z,7Z,10Z,13Z,16Z)); catalysed by Diacylglycerol O-acyltransferase 1 (Dgat1)

Linked pathways
Glycolysis via Dihydroxyacetone phosphate

Pathway: De Novo Triacylglycerol Biosynthesis TG(18:3(6Z,9Z,12Z)/22:1(13Z)/22:5(4Z,7Z,10Z,13Z,16Z)) (SMP0067038, PW068048)